AGORA 1.03 Kytococcus sedentarius DSM 20547: Vitamin B2 metabolism
Organism: Kytococcus sedentarius DSM 20547
15 reactions and 12 genes.

- D-ribulose 5-phosphate(2-) => 3,4-dihydroxy-2-butanone 4-phosphate + Formate + H+ in the cytosol. 3,4-Dihydroxy-2-butanone-4-phosphate synthase (EC 4.1.99.12), encoded by 478801.4.peg.1807.
- 4-(1-D-Ribitylamino)-5-aminouracil + 3,4-dihydroxy-2-butanone 4-phosphate => 6,7-Dimethyl-8-(1-D-ribityl)lumazine + 2 H2O + phosphate in the cytosol. riboflavin synthase (EC 2.5.1.78, 2.5.1.9), encoded by 478801.4.peg.1806.
- 2 6,7-Dimethyl-8-(1-D-ribityl)lumazine => 4-(1-D-Ribitylamino)-5-aminouracil + Riboflavin in the cytosol. riboflavin synthase (EC 2.5.1.9), encoded by 478801.4.peg.1808.
- H+ + NADH + Riboflavin => NAD+ + Reduced riboflavin in the cytosol. flavin reductase (NAD) (EC 1.5.1.36, 1.5.1.41), encoded by g.1725.peg.2349.
- ATP + Riboflavin => ADP + FMN + H+ in the cytosol. Riboflavin Kinase (EC 2.7.1.26), encoded by 478801.4.peg.855.
- ATP + FMN + H+ => FAD + Diphosphate in the cytosol. FMN Adenylyltransferase (EC 2.7.7.2), encoded by 478801.4.peg.855.
- FMN + H+ + NADH => Reduced FMN + NAD+ in the cytosol. FMN reductase (EC 1.5.1.-, 1.5.1.36, 1.5.1.39), encoded by g.1725.peg.1299.
- GTP + 3 H2O => 2,5-Diamino-6-hydroxy-4-(5-phosphoribosylamino)-pyrimidine + Formate + 2 H+ + Diphosphate in the cytosol. GTP cyclohydrolase II, encoded by g.1725.peg.483.
- 2,5-Diamino-6-hydroxy-4-(5-phosphoribosylamino)-pyrimidine + H2O + H+ => 5-Amino-6-(5-phosphoribosylamino)uracil + Ammonium in the cytosol. diaminohydroxyphosphoribosylaminopyrimidine deaminase, encoded by g.1725.peg.807 and g.1725.peg.807.
- 5-Amino-6-(5-phosphoribosylamino)uracil + H+ + NADPH => 5-Amino-6-(5-phosphoribitylamino)uracil + NADP+ in the cytosol. 5-amino-6-(5-phosphoribosylamino)uracil reductase (EC 1.1.1.193), encoded by 478801.4.peg.1809.
- 5-Amino-6-(5-phosphoribitylamino)uracil + H2O => 4-(1-D-Ribitylamino)-5-aminouracil + phosphate in the cytosol. pyrimidine phosphatase (EC 3.1.3.-, 3.1.3.104), encoded by unknown gene.
- GTP + 3 H2O => 2,5-Diamino-6-(ribosylamino)-4-(3H)-pyrimidinone 5-phosphate + Formate + 2 H+ + Diphosphate in the cytosol. GTP cyclohydrolase II (25drapp) (EC 3.5.4.25), encoded by 478801.4.peg.1807.
- 2,5-Diamino-6-(ribosylamino)-4-(3H)-pyrimidinone 5-phosphate + H2O + H+ => 5-Amino-6-(5-phosphoribosylamino)uracil + Ammonium in the cytosol. diaminohydroxyphosphoribosylaminopryrimidine deaminase (25drapp) (EC 3.5.4.26), encoded by 478801.4.peg.1809.
- ATP + GTP => AMP + Guanosine 3-diphosphate 5-triphosphate + H+ in the cytosol. GTP diphosphokinase (EC 2.7.6.5), encoded by g.1725.peg.931 or g.1725.peg.69.
- H2O + NMN => phosphate + N-Ribosylnicotinamide in the cytosol. 5-Nucleotidase (dTMP) (EC 3.1.3.35, 3.1.3.5, 3.1.3.89), encoded by g.1725.peg.2591.

Genes: 478801.4.peg.1809, 478801.4.peg.1807, g.1725.peg.807, g.1725.peg.2349, 478801.4.peg.855, g.1725.peg.1299, g.1725.peg.483, g.1725.peg.931, g.1725.peg.69, g.1725.peg.2591, 478801.4.peg.1806, 478801.4.peg.1808